Urea cycle in Staphylococcus aureus M0998
Subsystem of AGORA2 Staphylococcus aureus M0998, a genome-scale metabolic model of Staphylococcus aureus M0998, version 2.01. It holds 6 reactions and 7 genes.

reaction | equation | compartment | EC | gene rule | PMID
ACGS: N-acetylglutamate synthase | Acetyl-CoA + L-glutamate -> N-acetyl-L-glutamate(2-) + CoA + H+ | cytosol | 2.3.1.1 | 1158705.3.2397_19_1.peg or 1158705.3.2397_19_1.peg | -
ACODAr: Acetylornithine deacetylase, reversible | N(2)-acetyl-L-ornithine + H2O <-> Acetate + Ornithine | cytosol | 3.5.1.14, 3.5.1.16 | 1158705.3.2399.peg or 1158705.3.451_8.peg | -
OCBT: ornithine carbamoyltransferase | Carbamoyl phosphate + Ornithine <-> L-citrulline + H+ + phosphate | cytosol | 2.1.3.3 | 1158705.3.2143_21.peg or 1158705.3.661_21.peg | -
AGPR: N-acetyl-g-glutamyl-phosphate reductase | 2-acetamido-5-oxopentanoate + NADP+ + phosphate <-> N-acetyl-L-gamma-glutamyl phosphate(3-) + H+ + NADPH | cytosol | 1.2.1.38 | 1158705.3.2396.peg | -
ARGN: Arginase | L-arginine + H2O -> Ornithine + Urea | cytosol | 3.5.3.1 | U3W_RS12580 | -
SPMS: Spermidine Synthase | S-Adenosylmethioninamine + Putrescine -> 5-Methylthioadenosine + H+ + Spermidine | cytosol | 2.5.1.16 | - | -